Sulfur metabolism - Bacillus amyloliquefaciens IT-45
KEGG pathway bami00920
Organism: Bacillus amyloliquefaciens IT-45 (Prokaryotes > Bacteria > Bacilli > Bacillus)
The steps and any description are KEGG's general ones. This genome's genes are matched to them by orthology.
Class: Metabolism > Energy metabolism

Sulfur is an essential element for life and the metabolism of organic sulfur compounds plays an important role in the global sulfur cycle. Sulfur occurs in various oxidation states ranging from +6 in sulfate to -2 in sulfide (H2S). Sulfate reduction can occur in both an energy consuming assimilatory pathway and an energy producing dissimilatory pathway. The assimilatory pathway, which is found in a wide range of organisms, produces reduced sulfur compounds for the biosynthesis of S-containing amino acids and does not lead to direct excretion of sulfide. In the dissimilatory pathway, which is restricted to obligatory anaerobic bacterial and archaeal lineages, sulfate (or sulfur) is the terminal electron acceptor of the respiratory chain producing large quantities of inorganic sulfide. Both pathways start from the activation of sulfate by reaction with ATP to form adenylyl sulfate (APS). In the assimilatory pathway APS is converted to 3'-phosphoadenylyl sulfate (PAPS) and then reduced to sulfite, and sulfite is further reduced to sulfide by the assimilatory sulfite reductase. In the dissimilatory pathway APS is directly reduced to sulfite, and sulfite is further reduced to sulfide by the dissimilatory sulfite reductase. The capacity for oxidation of sulfur is quite widespread among bacteria and archaea, comprising phototrophs and chemolithoautotrophs. The SOX (sulfur-oxidation) system is a well-known sulfur oxidation pathway and is found in both photosynthetic and non-photosynthetic sulfur-oxidizing bacteria. Green sulfur bacteria and purple sulfur bacteria carry out anoxygenic photosynthesis with reduced sulfur compounds such as sulfide and elemental sulfur, as well as thiosulfate (in some species with the SOX system), as the electron donor for photoautotrophic growth. In some chemolithoautotrophic sulfur oxidizers (such as Thiobacillus denitrificans), it has been suggested that dissimilatory sulfur reduction enzymes operate in the reverse direction, forming a sulfur oxidation pathway from sulfite to APS and then to sulfate.

## Assimilatory sulfate reduction, sulfate => H2S (module M00176, complete in this genome)
1. Sulfate <=> Adenylyl sulfate. ATP + Sulfate <=> Diphosphate + Adenylyl sulfate (R00529, EC 2.7.7.4). Catalysed by sulfate adenylyltransferase: sat (KSO_011645).
2. Adenylyl sulfate => 3'-Phosphoadenylyl sulfate. ATP + Adenylyl sulfate <=> ADP + 3'-Phosphoadenylyl sulfate (R00509, EC 2.7.1.25). Catalysed by adenylylsulfate kinase: KSO_011640.
3. 3'-Phosphoadenylyl sulfate => Sulfite. Thioredoxin + 3'-Phosphoadenylyl sulfate <=> Thioredoxin disulfide + Sulfite + Adenosine 3',5'-bisphosphate (R02021, EC 1.8.4.8). Catalysed by phosphoadenosine phosphosulfate reductase: KSO_011655.
4. Sulfite <=> Hydrogen sulfide. Hydrogen sulfide + 3 NADP+ + 3 H2O <=> Sulfite + 3 NADPH + 3 H+ (R00858, EC 1.8.1.2). Catalysed by sulfite reductase (NADPH) flavoprotein alpha-component: KSO_003845; sulfite reductase (NADPH) hemoprotein beta-component: KSO_003850.

## Cysteine biosynthesis, serine => cysteine (module M00021, complete in this genome)
1. L-Serine => O-Acetyl-L-serine. L-Serine + Acetyl-CoA <=> O-Acetyl-L-serine + CoA (R00586, EC 2.3.1.30). Catalysed by serine O-acetyltransferase: KSO_018935.
2. O-Acetyl-L-serine + Hydrogen sulfide => L-Cysteine. O-Acetyl-L-serine + Hydrogen sulfide <=> L-Cysteine + Acetate (R00897, EC 2.5.1.47). Catalysed by cysteine synthase: KSO_005515, KSO_019035.

## Further reactions
* 3'-Phosphoadenylyl sulfate => Adenylyl sulfate. 3'-Phosphoadenylyl sulfate + H2O <=> Adenylyl sulfate + Orthophosphate (R00508, EC 3.1.3.7). Catalysed by bifunctional oligoribonuclease and PAP phosphatase NrnA: KSO_005870.
* O-Succinyl-L-homoserine + Hydrogen sulfide => Succinate + L-Homocysteine. O-Succinyl-L-homoserine + Hydrogen sulfide <=> L-Homocysteine + Succinate (R01288, EC 2.5.1.48). Catalysed by cystathionine gamma-synthase: KSO_013870.
* L-Homocysteine => Hydrogen sulfide. L-Homocysteine + H2O <=> Hydrogen sulfide + Ammonia + 2-Oxobutanoate (R01283, EC 4.4.1.2). Catalysed by cystathionine gamma-lyase / homocysteine desulfhydrase: KSO_007200.
* L-Homoserine => O-Succinyl-L-homoserine. Succinyl-CoA + L-Homoserine <=> CoA + O-Succinyl-L-homoserine (R01777, EC 2.3.1.46). Catalysed by homoserine O-succinyltransferase/O-acetyltransferase: KSO_009410.
* Alkanesulfonate => Sulfite. Alkanesulfonate + Reduced FMN + Oxygen <=> Aldehyde + FMN + Sulfite + H2O (R07210, EC 1.14.14.5). Catalysed by alkanesulfonate monooxygenase: KSO_015310.
* Methanesulfonic acid => Sulfite. Methanesulfonic acid + Reduced FMN + Oxygen <=> FMN + Sulfite + H2O + Formaldehyde (R10206, EC 1.14.14.34, 1.14.14.5). Catalysed by alkanesulfonate monooxygenase: KSO_015310.

## Other genes on the map
* KSO_015320: putative aliphatic sulfonates-binding protein [K15553]
* KSO_015315: putative aliphatic sulfonates transport permease protein ssuC [K15554]
* KSO_015325: sulfonate/nitrate/taurine transport system ATP-binding protein [K15555; EC 7.6.2.14]

## Modules complete in this genome
* Cysteine biosynthesis, serine => cysteine (M00021)
* Assimilatory sulfate reduction, sulfate => H2S (M00176)
